A KEGG organism pathway
Organism: Rhizobium binae (Prokaryotes > Bacteria > Alphaproteobacteria > Rhizobium) (part 7 of 10)
Derived from the reference map by orthology, which does not show that the pathway is active here.

Further reactions
  Propanoyl-CoA <=> Propanoyl phosphate. Propanoyl-CoA + Orthophosphate <=> Propanoyl phosphate + CoA (R00921, EC 2.3.1.8). Catalysed by phosphate acetyltransferase: J2J99_13900.
  Propanoyl-CoA <=> Enzyme N6-(S-propyldihydrolipoyl)lysine. Propanoyl-CoA + Enzyme N6-(dihydrolipoyl)lysine <=> CoA + Enzyme N6-(S-propyldihydrolipoyl)lysine (R10998, EC 2.3.1.168). Catalysed by 2-oxoisovalerate dehydrogenase E2 component (dihydrolipoyl transacylase): J2J99_24690.
  2-Chloro-3-oxoadipate <=> 2,5-Dichloro-4-oxohex-2-enedioate. 2,5-Dichloro-4-oxohex-2-enedioate + 2 NADH + 2 H+ <=> 2-Chloro-3-oxoadipate + Hydrochloric acid + 2 NAD+ (R06848, EC 1.3.1.32). Catalysed by maleylacetate reductase: J2J99_28415.
  Fumarate <=> L-Aspartate. L-Aspartate <=> Fumarate + Ammonia (R00490, EC 4.3.1.1). Catalysed by aspartate ammonia-lyase: aspA (J2J99_28330).
  L-Glutamate <=> L-Glutamine. L-Glutamine + H2O <=> L-Glutamate + Ammonia (R00256, EC 3.5.1.2, 6.3.5.5). Catalysed by glutaminase: J2J99_12060; carbamoyl-phosphate synthase large subunit: carB; carbamoyl-phosphate synthase small subunit: carA; phosphoribosylformylglycinamidine synthase subunit PurQ / glutaminase: purQ.
  L-Glutamate <=> D-Glutamate (R00260, EC 5.1.1.3). Catalysed by glutamate racemase: J2J99_12075.
  2-Oxoglutarate <=> L-Glutamate. 2 L-Glutamate + NADP+ <=> L-Glutamine + 2-Oxoglutarate + NADPH + H+ (R00114, EC 1.4.1.13). Catalysed by glutamate synthase (NADPH) large chain: gltB; glutamate synthase (NADPH) small chain: J2J99_18900.
  L-Glutamate <=> (S)-1-Pyrroline-5-carboxylate. (S)-1-Pyrroline-5-carboxylate + NAD+ + 2 H2O <=> L-Glutamate + NADH + H+ (R00707, EC 1.2.1.88). Catalysed by RHH-type transcriptional regulator, proline utilization regulon repressor / proline dehydrogenase / delta 1-pyrroline-5-carboxylate dehydrogenase: putA.
  2-Oxoglutarate <=> L-Glutamate. L-Glutamate + NAD+ + H2O <=> 2-Oxoglutarate + Ammonia + NADH + H+ (R00243, EC 1.4.1.2, 1.4.1.3). Catalysed by glutamate dehydrogenase (NAD(P)+): J2J99_30770, J2J99_31575; glutamate dehydrogenase: J2J99_21870.
  Glyoxylate <=> Glycolate. Glycolate + NADP+ <=> Glyoxylate + NADPH + H+ (R00465, EC 1.1.1.79). Catalysed by glyoxylate/hydroxypyruvate reductase: J2J99_01110, J2J99_23835.
  (4R)-4-Hydroxy-2-oxoglutarate <=> L-erythro-4-Hydroxyglutamate. L-erythro-4-Hydroxyglutamate + 2-Oxoglutarate <=> (4R)-4-Hydroxy-2-oxoglutarate + L-Glutamate (R05052, EC 2.6.1.1). Catalysed by aspartate aminotransferase: J2J99_15725, J2J99_26715, J2J99_30040.
  L-erythro-4-Hydroxyglutamate <=> L-1-Pyrroline-3-hydroxy-5-carboxylate. L-1-Pyrroline-3-hydroxy-5-carboxylate + NAD+ + 2 H2O <=> L-erythro-4-Hydroxyglutamate + NADH + H+ (R04444, EC 1.2.1.88). Catalysed by RHH-type transcriptional regulator, proline utilization regulon repressor / proline dehydrogenase / delta 1-pyrroline-5-carboxylate dehydrogenase: putA.
  L-erythro-4-Hydroxyglutamate <=> L-1-Pyrroline-3-hydroxy-5-carboxylate. L-1-Pyrroline-3-hydroxy-5-carboxylate + NADP+ + 2 H2O <=> L-erythro-4-Hydroxyglutamate + NADPH + H+ (R04445, EC 1.2.1.88). Catalysed by RHH-type transcriptional regulator, proline utilization regulon repressor / proline dehydrogenase / delta 1-pyrroline-5-carboxylate dehydrogenase: putA.
  L-erythro-4-Hydroxyglutamate <=> L-4-Hydroxyglutamate semialdehyde. L-erythro-4-Hydroxyglutamate + NADH + H+ <=> L-4-Hydroxyglutamate semialdehyde + NAD+ + H2O (R05051, EC 1.2.1.88). Catalysed by RHH-type transcriptional regulator, proline utilization regulon repressor / proline dehydrogenase / delta 1-pyrroline-5-carboxylate dehydrogenase: putA.
  (4R)-4-Hydroxy-2-oxoglutarate <=> L-erythro-4-Hydroxyglutamate. D-Aspartate + (4R)-4-Hydroxy-2-oxoglutarate <=> Oxaloacetate + L-erythro-4-Hydroxyglutamate (R05053, EC 2.6.1.21). Catalysed by D-alanine transaminase: J2J99_10280.
  Glyoxylate <=> Glycolate. Glycolate + Acceptor <=> Glyoxylate + Reduced acceptor (R00476, EC 1.1.99.14). Catalysed by glycolate dehydrogenase FAD-linked subunit: J2J99_04260; glycolate dehydrogenase FAD-binding subunit: J2J99_04265; glycolate dehydrogenase iron-sulfur subunit: glcF.
  Pyridoxine <=> Pyridoxine phosphate. ATP + Pyridoxine <=> ADP + Pyridoxine phosphate (R01909, EC 2.7.1.35). Catalysed by pyridoxine kinase: pdxY (J2J99_21860).
  Hydroxypyruvate <=> 2-Hydroxy-3-oxopropanoate (R01394, EC 5.3.1.22). Catalysed by hydroxypyruvate isomerase: J2J99_17585, hyi (J2J99_17620).
  Glycine <=> L-2-Amino-3-oxobutanoic acid. Acetyl-CoA + Glycine <=> CoA + L-2-Amino-3-oxobutanoic acid (R00371, EC 2.3.1.29). Catalysed by glycine C-acetyltransferase: J2J99_15490.
  Glycine <=> L-Threonine. L-Threonine <=> Glycine + Acetaldehyde (R00751, EC 4.1.2.48). Catalysed by threonine aldolase: J2J99_18910.
  L-Threonine <=> L-2-Amino-3-oxobutanoic acid. L-Threonine + NAD+ <=> L-2-Amino-3-oxobutanoic acid + NADH + H+ (R01465, EC 1.1.1.103). Catalysed by threonine 3-dehydrogenase: tdh (J2J99_15485).
  Ammonia <=> Carbamoyl phosphate. ATP + Ammonia + HCO3- <=> ADP + Carbamoyl phosphate + H2O (R00150, EC 2.7.2.2). Catalysed by carbamate kinase: arcC (J2J99_00630).
  alpha-Aminopropiononitrile <=> Alanine. alpha-Aminopropiononitrile + 2 H2O <=> Alanine + Ammonia (R03542, EC 3.5.5.1). Catalysed by nitrilase: J2J99_03815, J2J99_32125.
  gamma-Amino-gamma-cyanobutanoate <=> Glutamate. gamma-Amino-gamma-cyanobutanoate + 2 H2O <=> Glutamate + Ammonia (R01887, EC 3.5.5.1). Catalysed by nitrilase: J2J99_03815, J2J99_32125.
  L-Aspartate <=> D-Aspartate (R00491, EC 5.1.1.13). Catalysed by aspartate racemase: J2J99_14545.
  Acetate <=> Acetyl adenylate. ATP + Acetate <=> Diphosphate + Acetyl adenylate (R00316, EC 6.2.1.1). Catalysed by acetyl-CoA synthetase: J2J99_20000, acs.
  Acetyl adenylate <=> Acetyl-CoA. Acetyl adenylate + CoA <=> AMP + Acetyl-CoA (R00236, EC 6.2.1.1). Catalysed by acetyl-CoA synthetase: J2J99_20000, acs.
  Acetaldehyde <=> Acetate. Acetaldehyde + NAD+ + H2O <=> Acetate + NADH + H+ (R00710, EC 1.2.1.3). Catalysed by aldehyde dehydrogenase (NAD+): J2J99_22255, J2J99_23825.
  Acetaldehyde <=> Acetate. Acetaldehyde + NADP+ + H2O <=> Acetate + NADPH + H+ (R00711, EC 1.2.1.-). Catalysed by aldehyde dehydrogenase: J2J99_19730.
  Methylphosphonate <=> alpha-D-Ribose 1-methylphosphonate 5-triphosphate. ATP + Methylphosphonate <=> alpha-D-Ribose 1-methylphosphonate 5-triphosphate + Adenine (R10185, EC 2.7.8.37). Catalysed by alpha-D-ribose 1-methylphosphonate 5-triphosphate synthase subunit PhnL: phnL (J2J99_01025); alpha-D-ribose 1-methylphosphonate 5-triphosphate synthase subunit PhnI: J2J99_01040; alpha-D-ribose 1-methylphosphonate 5-triphosphate synthase subunit PhnH: phnH (J2J99_01045); alpha-D-ribose 1-methylphosphonate 5-triphosphate synthase subunit PhnG: phnG (J2J99_01050).
  alpha-D-Ribose 1-methylphosphonate 5-triphosphate <=> alpha-D-Ribose 1-methylphosphonate 5-phosphate. alpha-D-Ribose 1-methylphosphonate 5-triphosphate + H2O <=> alpha-D-Ribose 1-methylphosphonate 5-phosphate + Diphosphate (R10186, EC 3.6.1.63). Catalysed by alpha-D-ribose 1-methylphosphonate 5-triphosphate diphosphatase: J2J99_00965, J2J99_07645.
  alpha-D-Ribose 1-methylphosphonate 5-phosphate <=> alpha-D-Ribose 1,2-cyclic phosphate 5-phosphate. alpha-D-Ribose 1-methylphosphonate 5-phosphate + S-Adenosyl-L-methionine + Reduced acceptor <=> alpha-D-Ribose 1,2-cyclic phosphate 5-phosphate + Methane + L-Methionine + 5'-Deoxyadenosine + Acceptor (R10204, EC 4.7.1.1). Catalysed by alpha-D-ribose 1-methylphosphonate 5-phosphate C-P lyase: J2J99_01035.
  alpha-D-Ribose 1,2-cyclic phosphate 5-phosphate <=> D-Ribose 1,5-bisphosphate. alpha-D-Ribose 1,2-cyclic phosphate 5-phosphate + H2O <=> D-Ribose 1,5-bisphosphate (R10205, EC 3.1.4.55). Catalysed by phosphoribosyl 1,2-cyclic phosphate phosphodiesterase: J2J99_11270.
  D-Ribose 1,5-bisphosphate <=> 5-Phospho-alpha-D-ribose 1-diphosphate. D-Ribose 1,5-bisphosphate + ATP <=> 5-Phospho-alpha-D-ribose 1-diphosphate + ADP (R06836, EC 2.7.4.23). Catalysed by ribose 1,5-bisphosphokinase: phnN (J2J99_00960).
  (S)-Lactate <=> Lactoyl-CoA. Lactoyl-CoA + Propanoate <=> (S)-Lactate + Propanoyl-CoA (R01449, EC 2.8.3.1). Catalysed by propionate CoA-transferase: J2J99_08825.
  Pyruvate <=> (R)-Lactate. (R)-Lactate + 2 Ferricytochrome c <=> Pyruvate + 2 Ferrocytochrome c + 2 H+ (R00197, EC 1.1.2.4). Catalysed by D-lactate dehydrogenase (cytochrome): J2J99_14765.
  Acetyl phosphate <=> Acetate. Acetyl phosphate + H2O <=> Acetate + Orthophosphate (R00317, EC 3.6.1.7). Catalysed by acylphosphatase: J2J99_12365.
  Pyruvate <=> Acetyl-CoA. Pyruvate + CoA + NAD+ <=> Acetyl-CoA + CO2 + NADH + H+ (R00209, EC 1.2.1.104). Catalysed by pyruvate dehydrogenase E1 component subunit alpha: pdhA (J2J99_10115); pyruvate dehydrogenase E1 component subunit beta: J2J99_10120; dihydrolipoyl dehydrogenase: lpdA, J2J99_20590; pyruvate dehydrogenase E2 component (dihydrolipoyllysine-residue acetyltransferase): J2J99_10125.
  Pyruvate <=> L-Cysteine. L-Cysteine + H2O <=> Hydrogen sulfide + Pyruvate + Ammonia (R00782, EC 4.4.1.13). Catalysed by cysteine-S-conjugate beta-lyase: J2J99_09870.
  L-Cystine <=> Thiocysteine. L-Cystine + H2O <=> Pyruvate + Ammonia + Thiocysteine (R02408, EC 4.4.1.13). Catalysed by cysteine-S-conjugate beta-lyase: J2J99_09870.
  L-Cysteate <=> 3-Sulfopyruvate. L-Cysteate + 2-Oxoglutarate <=> 3-Sulfopyruvate + L-Glutamate (R02433, EC 2.6.1.1). Catalysed by aspartate aminotransferase: J2J99_15725, J2J99_26715, J2J99_30040.
  Pyruvate <=> D-Alanine. D-Alanine + 2-Oxoglutarate <=> Pyruvate + D-Glutamate (R01148, EC 2.6.1.21). Catalysed by D-alanine transaminase: J2J99_10280.
  D-Alanine <=> D-Alanyl-D-alanine. ATP + 2 D-Alanine <=> ADP + Orthophosphate + D-Alanyl-D-alanine (R01150, EC 6.3.2.4). Catalysed by D-alanine-D-alanine ligase: J2J99_12845, J2J99_14980.
  Pyruvate <=> D-Alanine. D-Amino acid + Pyruvate <=> 2-Oxo acid + D-Alanine (R01344, EC 2.6.1.21). Catalysed by D-alanine transaminase: J2J99_10280.
  Pyruvate <=> Mercaptopyruvate. Mercaptopyruvate + Thioredoxin <=> Hydrogen sulfide + Pyruvate + Thioredoxin disulfide (R03105, EC 2.8.1.2). Catalysed by thiosulfate/3-mercaptopyruvate sulfurtransferase: sseA (J2J99_09195).
  Pyruvate <=> Acetate. Pyruvate + Ubiquinone + H2O <=> Acetate + Ubiquinol + CO2 (R03145, EC 1.2.5.1). Catalysed by pyruvate dehydrogenase (quinone): J2J99_25815.
  3-Sulfinylpyruvate <=> 3-Sulfino-L-alanine. 3-Sulfino-L-alanine + 2-Oxoglutarate <=> 3-Sulfinylpyruvate + L-Glutamate (R02619, EC 2.6.1.1). Catalysed by aspartate aminotransferase: J2J99_15725, J2J99_26715, J2J99_30040.
  L-Cysteine + [Enzyme]-cysteine <=> [Enzyme]-S-sulfanylcysteine. [Enzyme]-cysteine + L-Cysteine <=> [Enzyme]-S-sulfanylcysteine + L-Alanine (R07460, EC 2.8.1.7). Catalysed by cysteine desulfurase: J2J99_11820.
  Mercaptopyruvate <=> L-Cysteine. L-Cysteine + 2-Oxoglutarate <=> Mercaptopyruvate + Glutamate (R00896, EC 2.6.1.1). Catalysed by aspartate aminotransferase: J2J99_15725, J2J99_26715, J2J99_30040.
  Methylglyoxal <=> Hydroxyacetone. Methylglyoxal + NADH + H+ <=> Hydroxyacetone + NAD+ (R10718, EC 1.1.1.-). Catalysed by methylglyoxal reductase: J2J99_33800.
  Phosphoenolpyruvate <=> Pyruvate. Nucleoside triphosphate + Pyruvate <=> NDP + Phosphoenolpyruvate (R02320, EC 2.7.1.40). Catalysed by pyruvate kinase: pyk.
  Oxaloacetate <=> L-Aspartate. L-Aspartate + H2O + Oxygen <=> Oxaloacetate + Ammonia + Hydrogen peroxide (R00357, EC 1.4.3.16). Catalysed by L-aspartate oxidase: J2J99_29140.
  Glyoxylate <=> Glycolate. Glycolate + NAD+ <=> Glyoxylate + NADH + H+ (R00717, EC 1.1.1.26). Catalysed by glyoxylate reductase: J2J99_00875.
  2-Oxoglutarate <=> Succinyl-CoA. 2-Oxoglutarate + CoA + NAD+ <=> Succinyl-CoA + CO2 + NADH + H+ (R08549, EC 1.2.1.105). Catalysed by 2-oxoglutarate dehydrogenase E1 component: J2J99_20625; dihydrolipoyl dehydrogenase: lpdA, J2J99_20590; 2-oxoglutarate dehydrogenase E2 component (dihydrolipoamide succinyltransferase): odhB.
  D-Glutamate <=> D-Glutamine. D-Glutamine + H2O <=> D-Glutamate + Ammonia (R01579, EC 3.5.1.2). Catalysed by glutaminase: J2J99_12060; phosphoribosylformylglycinamidine synthase subunit PurQ / glutaminase: purQ.
  Long-chain acyl-[acyl-carrier protein] <=> 5'-Methylthioadenosine. Acyl-[acyl-carrier protein] + S-Adenosyl-L-methionine <=> Acyl-carrier protein + 5'-Methylthioadenosine + N-Acyl-L-homoserine lactone (R08940, EC 2.3.1.184). Catalysed by acyl homoserine lactone synthase: J2J99_15370; acyl homoserine lactone synthase: J2J99_30165, J2J99_32255; acyl homoserine lactone synthase: J2J99_30635, J2J99_31245.
  Succinate semialdehyde <=> 2,4-Dihydroxyhept-2-enedioate. Succinate semialdehyde + Pyruvate <=> 2,4-Dihydroxyhept-2-enedioate (R01647, EC 4.1.2.52). Catalysed by 4-hydroxy-2-oxoheptanedioate aldolase: hpaI (J2J99_09920), hpaI (J2J99_22505), J2J99_28135, J2J99_31070.
  2-Hydroxy-6-oxoocta-2,4,7-trienoate <=> 3-Vinylcatechol. 3-Vinylcatechol + Oxygen <=> 2-Hydroxy-6-oxoocta-2,4,7-trienoate (R05404, EC 1.13.11.2). Catalysed by catechol 2,3-dioxygenase: J2J99_06520.
  2-Methylpropanoyl-CoA <=> 2-Methylprop-2-enoyl-CoA. 2-Methylpropanoyl-CoA + Acceptor <=> 2-Methylprop-2-enoyl-CoA + Reduced acceptor (R02661, EC 1.3.8.1, 1.3.8.7). Catalysed by butyryl-CoA dehydrogenase: J2J99_24675; acyl-CoA dehydrogenase: J2J99_21570, J2J99_26480, J2J99_30460.
  2-Methylprop-2-enoyl-CoA <=> (S)-3-Hydroxyisobutyryl-CoA. 2-Methylprop-2-enoyl-CoA + H2O <=> (S)-3-Hydroxyisobutyryl-CoA (R04224, EC 4.2.1.17). Catalysed by enoyl-CoA hydratase: J2J99_01980; 3-hydroxyacyl-CoA dehydrogenase / enoyl-CoA hydratase / 3-hydroxybutyryl-CoA epimerase: J2J99_02935.
  (S)-3-Hydroxyisobutyrate <=> (S)-Methylmalonate semialdehyde. (S)-3-Hydroxyisobutyrate + NAD+ <=> (S)-Methylmalonate semialdehyde + NADH + H+ (R05066, EC 1.1.1.31). Catalysed by 3-hydroxyisobutyrate dehydrogenase: mmsB (J2J99_27995).
  (S)-Methylmalonate semialdehyde <=> Propanoyl-CoA. (S)-Methylmalonate semialdehyde + CoA + NAD+ <=> Propanoyl-CoA + CO2 + NADH + H+ (R00935, EC 1.2.1.27). Catalysed by malonate-semialdehyde dehydrogenase (acetylating) / methylmalonate-semialdehyde dehydrogenase: J2J99_03915.
  (S)-Methylmalonate semialdehyde <=> Methylmalonate. (S)-Methylmalonate semialdehyde + NAD+ + H2O <=> Methylmalonate + NADH + H+ (R03869, EC 1.2.1.3). Catalysed by aldehyde dehydrogenase (NAD+): J2J99_22255, J2J99_23825.
  (S)-Methylmalonate semialdehyde <=> L-3-Aminoisobutanoate. L-Alanine + (S)-Methylmalonate semialdehyde <=> Pyruvate + L-3-Aminoisobutanoate (R04187, EC 2.6.1.18). Catalysed by beta-alanine--pyruvate transaminase: J2J99_16195, J2J99_23460.
  2-Methylpropanoyl-CoA <=> [Dihydrolipoyllysine-residue (2-methylpropanoyl)transferase] S-(2-methylpropanoyl)dihydrolipoyllysine. 2-Methylpropanoyl-CoA + Enzyme N6-(dihydrolipoyl)lysine <=> CoA + [Dihydrolipoyllysine-residue (2-methylpropanoyl)transferase] S-(2-methylpropanoyl)dihydrolipoyllysine (R02662, EC 2.3.1.168). Catalysed by 2-oxoisovalerate dehydrogenase E2 component (dihydrolipoyl transacylase): J2J99_24690.
  Phosphatidylcholine <=> Phosphatidate. Phosphatidylcholine + H2O <=> Phosphatidate + Choline (R01310, EC 3.1.4.4). Catalysed by phospholipase D1/2: J2J99_24330.
  D-Phenylalanine <=> Phenylpyruvate. D-Phenylalanine + H2O + Quinone <=> Phenylpyruvate + Ammonia + Hydroquinone (R01374, EC 1.4.5.1). Catalysed by D-amino-acid dehydrogenase: J2J99_23455, J2J99_29925, J2J99_30755.
  Phenylpyruvate <=> 2-Hydroxyphenylacetate. Phenylpyruvate + Oxygen <=> 2-Hydroxyphenylacetate + CO2 (R01372, EC 1.13.11.27). Catalysed by 4-hydroxyphenylpyruvate dioxygenase: hppD.
  D-Phenylalanine <=> Phenylpyruvate. D-Phenylalanine + 2-Oxoglutarate <=> Phenylpyruvate + D-Glutamate (R01582, EC 2.6.1.21). Catalysed by D-alanine transaminase: J2J99_10280.
  Benzene-1,2,4-triol <=> 2-Maleylacetate. Benzene-1,2,4-triol + Oxygen <=> 2-Maleylacetate (R03891, EC 1.13.11.37). Catalysed by hydroxyquinol 1,2-dioxygenase: J2J99_28420.
  Benzene-1,2,4-triol <=> 3-Hydroxy-cis,cis-muconate. Benzene-1,2,4-triol + Oxygen <=> 3-Hydroxy-cis,cis-muconate (R04061, EC 1.13.11.37). Catalysed by hydroxyquinol 1,2-dioxygenase: J2J99_28420.
  3-Fumarylpyruvate <=> Fumarate + Pyruvate. 3-Fumarylpyruvate + H2O <=> Fumarate + Pyruvate (R01085, EC 3.7.1.20). Catalysed by fumarylpyruvate hydrolase: J2J99_14275.
  L-Phenylalanine <=> N-Acetyl-L-phenylalanine. Acetyl-CoA + L-Phenylalanine <=> CoA + N-Acetyl-L-phenylalanine (R00693, EC 2.3.1.53). Catalysed by L-phenylalanine/L-methionine N-acetyltransferase: J2J99_14935.
  L-Phenylalanine <=> 2-Phenylacetamide. L-Phenylalanine + Oxygen <=> 2-Phenylacetamide + CO2 (R00698, EC 1.11.1.21). Catalysed by catalase-peroxidase: katG (J2J99_23180).
  L-Phenylalanine <=> L-Tyrosine. Tetrahydrobiopterin + L-Phenylalanine + Oxygen <=> Dihydrobiopterin + L-Tyrosine + H2O (R01795, EC 1.14.16.1). Catalysed by phenylalanine-4-hydroxylase: J2J99_08960.
  4-Hydroxyphenylacetate <=> 3,4-Dihydroxyphenylacetate. 4-Hydroxyphenylacetate + Oxygen + NADH + H+ <=> 3,4-Dihydroxyphenylacetate + NAD+ + H2O (R02698, EC 1.14.14.9). Catalysed by 4-hydroxyphenylacetate 3-monooxygenase: J2J99_22425.
  Mandelonitrile <=> Prunasin. Prunasin + H2O <=> Mandelonitrile + D-Glucose (R02558, EC 3.2.1.21). Catalysed by beta-glucosidase: J2J99_23305; beta-glucosidase: J2J99_19310.
  Prunasin <=> Amygdalin. Prunasin + D-Glucose <=> Amygdalin + H2O (R02985, EC 3.2.1.21). Catalysed by beta-glucosidase: J2J99_23305; beta-glucosidase: J2J99_19310.
  Quercetin <=> Isoquercitrin. Isoquercitrin + H2O <=> Quercetin + beta-D-Glucose (R13065, EC 3.2.1.21). Catalysed by beta-glucosidase: J2J99_23305; beta-glucosidase: J2J99_19310.
  Feruloyl-CoA <=> 4-Hydroxy-3-methoxyphenyl-beta-hydroxypropanoyl-CoA. Feruloyl-CoA + H2O <=> 4-Hydroxy-3-methoxyphenyl-beta-hydroxypropanoyl-CoA (R05772, EC 4.1.2.61). Catalysed by feruloyl-CoA hydratase/lyase: J2J99_23600.
  4-Hydroxy-3-methoxyphenyl-beta-hydroxypropanoyl-CoA <=> 4-Hydroxy-3-methoxy-benzaldehyde. 4-Hydroxy-3-methoxyphenyl-beta-hydroxypropanoyl-CoA <=> 4-Hydroxy-3-methoxy-benzaldehyde + Acetyl-CoA (R05773, EC 4.1.2.61). Catalysed by feruloyl-CoA hydratase/lyase: J2J99_23600.
  Ferulate <=> Feruloyl-CoA. Ferulate + CoA + ATP <=> Feruloyl-CoA + Products of ATP breakdown (R05744, EC 6.2.1.34). Catalysed by trans-feruloyl-CoA synthase: J2J99_23595.
  4-Coumaryl alcohol <=> p-Hydroxyphenyl lignin (R04007, EC 1.11.1.21). Catalysed by catalase-peroxidase: katG.
  Coniferyl alcohol <=> Guaiacyl lignin (R02596, EC 1.11.1.21). Catalysed by catalase-peroxidase: katG.
  Sinapyl alcohol <=> Syringyl lignin (R03919, EC 1.11.1.21). Catalysed by catalase-peroxidase: katG.
  Itaconate <=> Itaconyl-CoA. ATP + Itaconate + CoA <=> ADP + Orthophosphate + Itaconyl-CoA (R02404, EC 6.2.1.5). Catalysed by succinyl-CoA synthetase alpha subunit: sucD; succinyl-CoA synthetase beta subunit: sucC.
  Glycerone phosphate <=> Methylglyoxal. Glycerone phosphate <=> Methylglyoxal + Orthophosphate (R01016, EC 4.2.3.3). Catalysed by methylglyoxal synthase: J2J99_01080.
  2-Deoxy-5-keto-D-gluconic acid 6-phosphate <=> 2-Deoxy-5-keto-D-gluconic acid. 2-Deoxy-5-keto-D-gluconic acid + ATP <=> 2-Deoxy-5-keto-D-gluconic acid 6-phosphate + ADP (R05661, EC 2.7.1.92). Catalysed by 5-dehydro-2-deoxygluconokinase: iolC (J2J99_07115).
  D-Fructose 6-phosphate <=> D-Fructose 1,6-bisphosphate. Diphosphate + D-Fructose 6-phosphate <=> Orthophosphate + D-Fructose 1,6-bisphosphate (R00764, EC 2.7.1.90). Catalysed by diphosphate-dependent phosphofructokinase: J2J99_15080.
  D-Ribulose 5-phosphate <=> D-Ribulose. ATP + D-Ribulose <=> ADP + D-Ribulose 5-phosphate (R01526, EC 2.7.1.47). Catalysed by D-ribulokinase: J2J99_14460, J2J99_19515.
  D-Ribulose <=> Ribitol. Ribitol + NAD+ <=> D-Ribulose + NADH + H+ (R01895, EC 1.1.1.56). Catalysed by ribitol 2-dehydrogenase: J2J99_26885.
  GTP <=> GMP. GTP + H2O <=> GMP + Diphosphate (R00426, EC 3.6.1.9). Catalysed by nucleoside triphosphate diphosphatase: mazG.
  GTP <=> Guanosine 3'-diphosphate 5'-triphosphate. ATP + GTP <=> AMP + Guanosine 3'-diphosphate 5'-triphosphate (R00429, EC 2.7.6.5). Catalysed by GTP diphosphokinase / guanosine-3',5'-bis(diphosphate) 3'-diphosphatase: J2J99_07175.
  Guanosine 3'-diphosphate 5'-triphosphate <=> Guanosine 3',5'-bis(diphosphate). Guanosine 3'-diphosphate 5'-triphosphate + H2O <=> Guanosine 3',5'-bis(diphosphate) + Orthophosphate (R03409, EC 3.6.1.11, 3.6.1.40). Catalysed by exopolyphosphatase / guanosine-5'-triphosphate,3'-diphosphate pyrophosphatase: J2J99_04160, ppx (J2J99_07675).
  Guanosine 3',5'-bis(diphosphate) <=> GDP. Guanosine 3',5'-bis(diphosphate) + H2O <=> GDP + Diphosphate (R00336, EC 3.1.7.2). Catalysed by GTP diphosphokinase / guanosine-3',5'-bis(diphosphate) 3'-diphosphatase: J2J99_07175.
  GDP <=> GTP. GTP + Pyruvate <=> GDP + Phosphoenolpyruvate (R00430, EC 2.7.1.40). Catalysed by pyruvate kinase: pyk.
  GTP <=> 3',5'-Cyclic GMP. GTP <=> 3',5'-Cyclic GMP + Diphosphate (R00434, EC 4.6.1.1). Catalysed by adenylate cyclase: J2J99_03160, J2J99_06340, J2J99_07685, J2J99_11215, J2J99_12995, J2J99_13345, J2J99_14245, J2J99_14830, J2J99_19020, J2J99_19120, J2J99_19125, J2J99_19635, J2J99_19685, J2J99_27195, J2J99_27275, J2J99_27290, J2J99_27620, J2J99_28735, J2J99_29065.
  Guanine <=> GMP. GMP + Diphosphate <=> Guanine + 5-Phospho-alpha-D-ribose 1-diphosphate (R01229, EC 2.4.2.22, 2.4.2.8). Catalysed by hypoxanthine phosphoribosyltransferase: hpt (J2J99_20145); xanthine phosphoribosyltransferase: gpt (J2J99_09070).
  Xanthine <=> Xanthosine 5'-phosphate. Xanthosine 5'-phosphate + Diphosphate <=> Xanthine + 5-Phospho-alpha-D-ribose 1-diphosphate (R02142, EC 2.4.2.22, 2.4.2.8). Catalysed by hypoxanthine phosphoribosyltransferase: hpt; xanthine phosphoribosyltransferase: gpt.
  Xanthosine 5'-phosphate <=> Xanthosine. Xanthosine 5'-phosphate + H2O <=> Xanthosine + Orthophosphate (R02719, EC 3.1.3.5). Catalysed by 5'/3'-nucleotidase: surE; 5'-nucleotidase / UDP-sugar diphosphatase: J2J99_18850.
  Xanthosine <=> Xanthine. Xanthosine + Orthophosphate <=> Xanthine + alpha-D-Ribose 1-phosphate (R02297, EC 2.4.2.1). Catalysed by purine-nucleoside phosphorylase: J2J99_01180.
  dGTP <=> dGMP. dGTP + H2O <=> dGMP + Diphosphate (R01855, EC 3.6.1.-). Catalysed by XTP/dITP diphosphohydrolase: rdgB (J2J99_02005).
  dGTP <=> Deoxyguanosine. dGTP + H2O <=> Deoxyguanosine + Triphosphate (R01856, EC 3.1.5.1). Catalysed by dGTPase: J2J99_09435.
  Deoxyguanosine <=> dGMP. dGMP + H2O <=> Deoxyguanosine + Orthophosphate (R01968, EC 3.1.3.5, 3.1.3.89). Catalysed by 5'/3'-nucleotidase: surE; 5'-nucleotidase: J2J99_07265; 5'-nucleotidase / UDP-sugar diphosphatase: J2J99_18850.
  Deoxyguanosine <=> Guanine. Deoxyguanosine + Orthophosphate <=> Guanine + 2-Deoxy-D-ribose 1-phosphate (R01969, EC 2.4.2.1). Catalysed by purine-nucleoside phosphorylase: J2J99_01180.
  Dihydrofolate <=> Folate. Dihydrofolate + NAD+ <=> Folate + NADH + H+ (R02235, EC 1.5.1.3). Catalysed by dihydrofolate reductase: J2J99_14730.
  Folate <=> Tetrahydrofolate. Tetrahydrofolate + 2 NAD+ <=> Folate + 2 NADH + 2 H+ (R00937, EC 1.5.1.3). Catalysed by dihydrofolate reductase: J2J99_14730.
  Tetrahydrofolate <=> 10-Formyltetrahydrofolate. 10-Formyltetrahydrofolate + H2O <=> Formate + Tetrahydrofolate (R00944, EC 3.5.1.10). Catalysed by formyltetrahydrofolate deformylase: purU (J2J99_01335), purU (J2J99_29935), purU (J2J99_31580).
  Folinic acid <=> 5,10-Methenyltetrahydrofolate. ATP + Folinic acid + H+ <=> ADP + Orthophosphate + 5,10-Methenyltetrahydrofolate (R02301, EC 6.3.3.2). Catalysed by 5-formyltetrahydrofolate cyclo-ligase: J2J99_18385.
  Tetrahydrofolate <=> 10-Formyltetrahydrofolate. L-Methionyl-tRNA + 10-Formyltetrahydrofolate <=> Tetrahydrofolate + N-Formylmethionyl-tRNA (R03940, EC 2.1.2.9). Catalysed by methionyl-tRNA formyltransferase: J2J99_02285.
  Tetrahydrofolate <=> 5,10-Methenyltetrahydrofolate. 5'-Phosphoribosylglycinamide + 5,10-Methenyltetrahydrofolate + H2O <=> 5'-Phosphoribosyl-N-formylglycinamide + Tetrahydrofolate (R04326, EC 2.1.2.2). Catalysed by phosphoribosylglycinamide formyltransferase 1: J2J99_07650.
  Folate <=> Tetrahydrofolate. Tetrahydrofolate + 2 NADP+ <=> Folate + 2 NADPH + 2 H+ (R00940, EC 1.5.1.3). Catalysed by dihydrofolate reductase: J2J99_14730.
  Dihydrofolate <=> Folate. Dihydrofolate + NADP+ <=> Folate + NADPH + H+ (R02236, EC 1.5.1.3). Catalysed by dihydrofolate reductase: J2J99_14730.
  L-Methionine <=> Methanethiol. O-Acetyl-L-homoserine + Methanethiol <=> L-Methionine + Acetate (R00651, EC 2.5.1.49). Catalysed by O-acetylhomoserine (thiol)-lyase: J2J99_08110, J2J99_29545.
  Thiosulfate <=> Sulfite. Thiosulfate + Cyanide ion <=> Sulfite + Thiocyanate (R01931, EC 2.8.1.1). Catalysed by thiosulfate/3-mercaptopyruvate sulfurtransferase: sseA.
  AMP <=> Adenine. AMP + H2O <=> Adenine + D-Ribose 5-phosphate (R00182, EC 3.2.2.4). Catalysed by AMP nucleosidase: amn (J2J99_07025).
  Adenosine <=> Adenine. Adenosine + Orthophosphate <=> Adenine + alpha-D-Ribose 1-phosphate (R01561, EC 2.4.2.1). Catalysed by purine-nucleoside phosphorylase: J2J99_01180; purine-nucleoside/S-methyl-5'-thioadenosine phosphorylase / adenosine deaminase: pgeF.
  AMP <=> Adenine. AMP + Diphosphate <=> Adenine + 5-Phospho-alpha-D-ribose 1-diphosphate (R00190, EC 2.4.2.7). Catalysed by adenine phosphoribosyltransferase: J2J99_15925.
  ATP <=> AMP. ATP + H2O <=> AMP + Diphosphate (R00087, EC 3.6.1.9). Catalysed by nucleoside triphosphate diphosphatase: mazG.
  ATP <=> 3',5'-Cyclic AMP. ATP <=> 3',5'-Cyclic AMP + Diphosphate (R00089, EC 4.6.1.1). Catalysed by adenylate cyclase: J2J99_03160, J2J99_06340, J2J99_07685, J2J99_11215, J2J99_12995, J2J99_13345, J2J99_14245, J2J99_14830, J2J99_19020, J2J99_19120, J2J99_19125, J2J99_19635, J2J99_19685, J2J99_27195, J2J99_27275, J2J99_27290, J2J99_27620, J2J99_28735, J2J99_29065.
  dATP <=> dADP. dATP + Pyruvate <=> dADP + Phosphoenolpyruvate (R01138, EC 2.7.1.40). Catalysed by pyruvate kinase: pyk.
  dADP <=> dAMP. ATP + dAMP <=> ADP + dADP (R01547, EC 2.7.4.3). Catalysed by adenylate kinase: J2J99_08685.
  dAMP <=> Deoxyadenosine. dAMP + H2O <=> Deoxyadenosine + Orthophosphate (R02088, EC 3.1.3.5, 3.1.3.89). Catalysed by 5'/3'-nucleotidase: surE; 5'-nucleotidase: J2J99_07265; 5'-nucleotidase / UDP-sugar diphosphatase: J2J99_18850.
  Deoxyadenosine <=> Deoxyinosine. Deoxyadenosine + H2O <=> Deoxyinosine + Ammonia (R02556, EC 3.5.4.4). Catalysed by adenosine deaminase: J2J99_01205.
  Deoxyadenosine <=> Adenine. Deoxyadenosine + Orthophosphate <=> Adenine + 2-Deoxy-D-ribose 1-phosphate (R02557, EC 2.4.2.1). Catalysed by purine-nucleoside phosphorylase: J2J99_01180.
  Dimethyl sulfone <=> Methanesulfonic acid. Dimethyl sulfone + 2 Reduced FMN + 2 Oxygen <=> Methanesulfonic acid + Formaldehyde + 2 FMN + 2 H2O (R10203, EC 1.14.14.35). Catalysed by dimethylsulfone monooxygenase: sfnG (J2J99_30265), sfnG (J2J99_32180).
  Methanesulfonic acid <=> Sulfite. Methanesulfonic acid + Reduced FMN + Oxygen <=> FMN + Sulfite + H2O + Formaldehyde (R10206, EC 1.14.14.34, 1.14.14.5). Catalysed by FMN reductase: msuE (J2J99_30270), msuE (J2J99_32175).
  L-Methionine <=> Methanethiol. L-Methionine + H2O <=> Methanethiol + Ammonia + 2-Oxobutanoate (R00654, EC 4.4.1.11). Catalysed by methionine-gamma-lyase: J2J99_23130.
  Cob(II)yrinate a,c diamide <=> Cob(I)yrinate a,c diamide. 2 Cob(II)yrinate a,c diamide + Reduced FMN <=> 2 Cob(I)yrinate a,c diamide + FMN + 2 H+ (R05218, EC 1.16.8.-). Catalysed by cob(II)yrinic acid a,c-diamide reductase: J2J99_11895.

The pathway described above: Metabolic pathways - Rhizobium binae
KEGG pathway rbq01100
